Lysine degradation in Calditerrivibrio nitroreducens (strain DSM 19672 / NBRC 101217 / Yu37-1)
Subsystem of Path2Models BMID000000140866, a genome-scale metabolic model of Calditerrivibrio nitroreducens (strain DSM 19672 / NBRC 101217 / Yu37-1). It holds 6 reactions and 7 genes.
The model assigns no subsystems; reactions are grouped by the KEGG pathway of their KEGG reaction, so a group may be only a fragment of its pathway. Arrows are two-way because the pipeline did not curate directions.

1. Acetyl-CoA:acetyl-CoA C-acetyltransferase, EC 2.3.1.16, 2.3.1.9
   CoA + acetoacetyl-CoA(4-) ⇌ 2 acetyl-CoA(4-)  (intracellular)
   Genes: Calni_1354
   KEGG R00238

2. (S)-3-Hydroxybutanoyl-CoA hydro-lyase, EC 4.2.1.-, 4.2.1.116, 4.2.1.17, 4.2.1.55
   H2O + crotonoyl-CoA(4-) ⇌ (S)-3-hydroxybutanoyl-CoA(4-)  (intracellular)
   Genes: Calni_0342 or MetaCyc_GHD1_1298_MONOMER or MetaCyc_GHD1_1349_MONOMER
   KEGG R03026

3. (S)-3-Hydroxybutanoyl-CoA:NAD+ oxidoreductase, EC 1.1.1.157, 1.1.1.211, 1.1.1.35
   H(+) + NADH(2-) + acetoacetyl-CoA(4-) ⇌ (S)-3-hydroxybutanoyl-CoA(4-) + NAD(+)  (intracellular)
   Genes: Calni_0350
   KEGG R01975

4. N6-(L-1,3-Dicarboxypropyl)-L-lysine:NAD+ oxidoreductase (L-lysine-forming), EC 1.5.1.7
   H2O + L-saccharopine + NAD(+) ⇌ H(+) + NADH(2-) + 2-oxoglutarate + L-lysinium(1+)  (intracellular)
   Genes: Calni_0886
   KEGG R00715

5. N6-(L-1,3-Dicarboxypropyl)-L-lysine:NADP+ oxidoreductase (L-lysine-forming), EC 1.5.1.7, 1.5.1.8
   H2O + L-saccharopine + NADP(+) ⇌ H(+) + 2-oxoglutarate + NADPH + L-lysinium(1+)  (intracellular)
   Genes: Calni_0886
   KEGG R00716

6. Butanoyl-CoA:(acceptor) 2,3-oxidoreductase, EC 1.3.1.44, 1.3.8.1, 1.3.99.2
   H(+) + NADH(2-) + crotonoyl-CoA(4-) ⇌ butanoyl-CoA + NAD(+)  (intracellular)
   Genes: Calni_0343
   KEGG R01171